Pathway: Biosynthesis of cofactors - Kushneria marisflavi (part 2 of 2)
KEGG pathway kma01240
Organism: Kushneria marisflavi (Prokaryotes > Bacteria > other Gammaproteobacteria > Kushneria)
Derived from the reference map by orthology, which does not show that the pathway is active here.

Cobalamin biosynthesis, anaerobic, uroporphyrinogen III => sirohydrochlorin => cobyrinate a,c-diamide (module M00924, partly present)
10) Cobalt-dihydro-precorrin 6 => Cobalt-precorrin 7. Cobalt-dihydro-precorrin 6 + S-Adenosyl-L-methionine <=> Cobalt-precorrin 7 + S-Adenosyl-L-homocysteine + CO2 (R07774, EC 2.1.1.196). Catalysed by precorrin-6B C5,15-methyltransferase / cobalt-precorrin-6B C5,C15-methyltransferase: B9H00_05855.
11) Cobalt-precorrin 7 => Cobalt-precorrin 8. Cobalt-precorrin 7 + S-Adenosyl-L-methionine <=> Cobalt-precorrin 8 + S-Adenosyl-L-homocysteine (R07775, EC 2.1.1.289). Catalysed by precorrin-6B C5,15-methyltransferase / cobalt-precorrin-6B C5,C15-methyltransferase: B9H00_05855.
12) Cobalt-precorrin 8 <=> Cobyrinate (R05814, EC 5.4.99.60). Catalysed by precorrin-8X/cobalt-precorrin-8 methylmutase: cobH (B9H00_05875).
13) Cobyrinate => Cob(II)yrinate a,c diamide. Cobyrinate + 2 L-Glutamine + 2 ATP + 2 H2O <=> Cob(II)yrinate a,c diamide + 2 L-Glutamate + 2 ADP + 2 Orthophosphate (R05815, EC 6.3.5.11). Catalysed by cobyrinic acid a,c-diamide synthase: B9H00_00580.

Cobalamin biosynthesis, aerobic, uroporphyrinogen III => precorrin 2 => cobyrinate a,c-diamide (module M00925, partly present)
1) Uroporphyrinogen III => Precorrin 2. Reaction R03194 (B9H00_01505, B9H00_07160, B9H00_07450), as in step 1 of module M00924.
2) Precorrin 2 => Precorrin 3A. S-Adenosyl-L-methionine + Precorrin 2 <=> S-Adenosyl-L-homocysteine + Precorrin 3A + H+ (R03948, EC 2.1.1.130). Catalysed by precorrin-2/cobalt-factor-2 C20-methyltransferase: B9H00_05870.
3) Precorrin 3A => Precorrin 3B. Precorrin 3A + Oxygen + NADH + H+ <=> Precorrin 3B + NAD+ + H2O (R05217, EC 1.14.13.83). Catalysed by precorrin-3B synthase: B9H00_05880.
4) Precorrin 3B => Precorrin 4. S-Adenosyl-L-methionine + Precorrin 3B <=> S-Adenosyl-L-homocysteine + Precorrin 4 (R05180, EC 2.1.1.131). Catalysed by precorrin-3B C17-methyltransferase / cobalt-factor III methyltransferase: B9H00_05865.
5) Precorrin 4 => Precorrin 5. S-Adenosyl-L-methionine + Precorrin 4 <=> S-Adenosyl-L-homocysteine + Precorrin 5 (R05181, EC 2.1.1.133). Catalysed by precorrin-4/cobalt-precorrin-4 C11-methyltransferase: B9H00_05850.
6) Precorrin 5 => Precorrin 6X. Reaction R05219. No gene is listed for this step.
7) Precorrin 6X => Precorrin 6Y. Precorrin 6Y + NADP+ <=> Precorrin 6X + NADPH + H+ (R05150, EC 1.3.1.54). Catalysed by precorrin-6A/cobalt-precorrin-6A reductase: B9H00_05860.
8) Precorrin 6Y => Precorrin 8X. 2 S-Adenosyl-L-methionine + Precorrin 6Y <=> 2 S-Adenosyl-L-homocysteine + Precorrin 8X + CO2 (R05149, EC 2.1.1.132). Catalysed by precorrin-6B C5,15-methyltransferase / cobalt-precorrin-6B C5,C15-methyltransferase: B9H00_05855.
9) Precorrin 8X <=> Hydrogenobyrinate (R05177, EC 5.4.99.61). Catalysed by precorrin-8X/cobalt-precorrin-8 methylmutase: cobH.
10) Hydrogenobyrinate => Hydrogenobyrinate a,c diamide. Hydrogenobyrinate + 2 L-Glutamine + 2 ATP + 2 H2O <=> Hydrogenobyrinate a,c diamide + 2 Orthophosphate + 2 L-Glutamate + 2 ADP (R05224, EC 6.3.5.9). Catalysed by cobyrinic acid a,c-diamide synthase: B9H00_00580.
11) Hydrogenobyrinate a,c diamide => Cob(II)yrinate a,c diamide. Hydrogenobyrinate a,c diamide + Cobalt ion + ATP + H2O <=> Cob(II)yrinate a,c diamide + Orthophosphate + ADP + H+ (R05227, EC 6.6.1.2). Catalysed by cobaltochelatase CobN: B9H00_00595.

Pimeloyl-ACP biosynthesis, BioC-BioH pathway, malonyl-ACP => pimeloyl-ACP (module M00572, partly present)
1) Malonyl-[acyl-carrier protein] => Malonyl-[acp] methyl ester. S-Adenosyl-L-methionine + Malonyl-[acyl-carrier protein] <=> S-Adenosyl-L-homocysteine + Malonyl-[acp] methyl ester (R09543, EC 2.1.1.197). Catalysed by malonyl-CoA O-methyltransferase: B9H00_10210.
2) Malonyl-[acp] methyl ester => 3-Ketoglutaryl-[acp] methyl ester. Malonyl-[acp] methyl ester + Malonyl-[acyl-carrier protein] <=> 3-Ketoglutaryl-[acp] methyl ester + CO2 + Acyl-carrier protein (R10115, EC 2.3.1.179, 2.3.1.41). Catalysed by 3-oxoacyl-[acyl-carrier-protein] synthase I: B9H00_11680, B9H00_12965; 3-oxoacyl-[acyl-carrier-protein] synthase II: B9H00_00975, B9H00_15855.
3) 3-Ketoglutaryl-[acp] methyl ester => 3-Hydroxyglutaryl-[acp] methyl ester. 3-Ketoglutaryl-[acp] methyl ester + NADPH + H+ <=> 3-Hydroxyglutaryl-[acp] methyl ester + NADP+ (R10116, EC 1.1.1.100). Catalysed by 3-oxoacyl-[acyl-carrier protein] reductase: fabG (B9H00_00985), B9H00_01075, B9H00_12805, B9H00_12955.
4) 3-Hydroxyglutaryl-[acp] methyl ester => Enoylglutaryl-[acp] methyl ester. 3-Hydroxyglutaryl-[acp] methyl ester <=> Enoylglutaryl-[acp] methyl ester + H2O (R10117, EC 4.2.1.59). Catalysed by 3-hydroxyacyl-[acyl-carrier-protein] dehydratase: B9H00_12500.
5) Enoylglutaryl-[acp] methyl ester => Glutaryl-[acp] methyl ester. Reaction R10118. No gene is listed for this step.
6) Glutaryl-[acp] methyl ester => 3-Ketopimeloyl-[acp] methyl ester. Glutaryl-[acp] methyl ester + Malonyl-[acyl-carrier protein] <=> 3-Ketopimeloyl-[acp] methyl ester + CO2 + Acyl-carrier protein (R10119, EC 2.3.1.179, 2.3.1.41). Catalysed by 3-oxoacyl-[acyl-carrier-protein] synthase I: B9H00_11680, B9H00_12965; 3-oxoacyl-[acyl-carrier-protein] synthase II: B9H00_00975, B9H00_15855.
7) 3-Ketopimeloyl-[acp] methyl ester => 3-Hydroxypimeloyl-[acp] methyl ester. 3-Ketopimeloyl-[acp] methyl ester + NADPH + H+ <=> 3-Hydroxypimeloyl-[acp] methyl ester + NADP+ (R10120, EC 1.1.1.100). Catalysed by 3-oxoacyl-[acyl-carrier protein] reductase: fabG, B9H00_01075, B9H00_12805, B9H00_12955.
8) 3-Hydroxypimeloyl-[acp] methyl ester => Enoylpimeloyl-[acp] methyl ester. 3-Hydroxypimeloyl-[acp] methyl ester <=> Enoylpimeloyl-[acp] methyl ester + H2O (R10121, EC 4.2.1.59). Catalysed by 3-hydroxyacyl-[acyl-carrier-protein] dehydratase: B9H00_12500.
9) Enoylpimeloyl-[acp] methyl ester => Pimeloyl-[acyl-carrier protein] methyl ester. Reaction R10122. No gene is listed for this step.
10) Pimeloyl-[acyl-carrier protein] methyl ester => Pimeloyl-[acyl-carrier protein]. Pimeloyl-[acyl-carrier protein] methyl ester + H2O <=> Pimeloyl-[acyl-carrier protein] + Methanol (R09725, EC 3.1.1.85). Catalysed by pimeloyl-[acyl-carrier protein] methyl ester esterase: B9H00_02305, B9H00_10215.

Heme biosynthesis, bacteria, glutamyl-tRNA => coproporphyrin III => heme (module M00926, partly present)
1) L-Glutamyl-tRNA(Glu) => (S)-4-Amino-5-oxopentanoate. Reaction R04109 (B9H00_15095), as in step 2 of module M00121.
2) (S)-4-Amino-5-oxopentanoate => 5-Aminolevulinate. Reaction R02272 (B9H00_09570), as in step 3 of module M00121.
3) 5-Aminolevulinate => Porphobilinogen. Reaction R00036 (B9H00_07200, B9H00_12580), as in step 4 of module M00121.
4) Porphobilinogen => Hydroxymethylbilane. Reaction R00084 (B9H00_07460), as in step 5 of module M00121.
5) Hydroxymethylbilane => Uroporphyrinogen III. Reaction R03165 (B9H00_07455), as in step 6 of module M00121.
6) Uroporphyrinogen III => Coproporphyrinogen III. Reaction R03197 (B9H00_07800), as in step 7 of module M00121.
7) Coproporphyrinogen III => Coproporphyrin III. Coproporphyrinogen III + 3 Oxygen <=> Coproporphyrin III + 3 Hydrogen peroxide (R04178, EC 1.3.3.15). Catalysed by protoporphyrinogen/coproporphyrinogen III oxidase: B9H00_03545.
8) Coproporphyrin III => Fe-coproporphyrin III. Fe-coproporphyrin III + 2 H+ <=> Coproporphyrin III + Fe2+ (R11329, EC 4.99.1.9). Catalysed by protoporphyrin/coproporphyrin ferrochelatase: B9H00_03090.
9) Fe-coproporphyrin III => Heme. Reaction R11522. No gene is listed for this step.

De novo pyrimidine biosynthesis, glutamine (+ PRPP) => UMP (module M00051, partly present)
1) L-Glutamine => Carbamoyl phosphate. 2 ATP + L-Glutamine + HCO3- + H2O <=> 2 ADP + Orthophosphate + L-Glutamate + Carbamoyl phosphate (R00575, EC 6.3.5.5). Catalysed by carbamoyl-phosphate synthase large subunit: B9H00_02995, carB (B9H00_11180); carbamoyl-phosphate synthase small subunit: B9H00_11175.
2) Carbamoyl phosphate => N-Carbamoyl-L-aspartate. Carbamoyl phosphate + L-Aspartate <=> Orthophosphate + N-Carbamoyl-L-aspartate (R01397, EC 2.1.3.2). Catalysed by aspartate carbamoyltransferase catalytic subunit: B9H00_07935.
3) N-Carbamoyl-L-aspartate => (S)-Dihydroorotate. (S)-Dihydroorotate + H2O <=> N-Carbamoyl-L-aspartate (R01993, EC 3.5.2.3). Catalysed by dihydroorotase: B9H00_00260.
4) (S)-Dihydroorotate => Orotate. (S)-Dihydroorotate + Quinone <=> Orotate + Hydroquinone (R01868, EC 1.3.5.2). Catalysed by dihydroorotate dehydrogenase: B9H00_14410.
5) Orotate + 5-Phospho-alpha-D-ribose 1-diphosphate => Orotidine 5'-phosphate. Orotidine 5'-phosphate + Diphosphate <=> Orotate + 5-Phospho-alpha-D-ribose 1-diphosphate (R01870, EC 2.4.2.10). Catalysed by orotate phosphoribosyltransferase: B9H00_08825.
6) Orotidine 5'-phosphate => UMP. Orotidine 5'-phosphate <=> UMP + CO2 (R00965, EC 4.1.1.23). Catalysed by orotidine-5'-phosphate decarboxylase: B9H00_04335.

Pyridoxal phosphate biosynthesis, erythrose-4P => pyridoxal-P (module M00124, partly present)
1) D-Erythrose 4-phosphate <=> 4-Phospho-D-erythronate. Reaction R01825. No gene is listed for this step.
2) 4-Phospho-D-erythronate <=> 2-Oxo-3-hydroxy-4-phosphobutanoate. 4-Phospho-D-erythronate + NAD+ <=> 2-Oxo-3-hydroxy-4-phosphobutanoate + NADH + H+ (R04210, EC 1.1.1.290). Catalysed by erythronate-4-phosphate dehydrogenase: B9H00_14430.
3) 2-Oxo-3-hydroxy-4-phosphobutanoate <=> O-Phospho-4-hydroxy-L-threonine. O-Phospho-4-hydroxy-L-threonine + 2-Oxoglutarate <=> 2-Oxo-3-hydroxy-4-phosphobutanoate + L-Glutamate (R05085, EC 2.6.1.52). Catalysed by phosphoserine aminotransferase: B9H00_15580.
4) O-Phospho-4-hydroxy-L-threonine => 2-Amino-3-oxo-4-phosphonooxybutyrate. O-Phospho-4-hydroxy-L-threonine + NAD+ <=> 2-Amino-3-oxo-4-phosphonooxybutyrate + NADH + H+ (R05681, EC 1.1.1.262). Catalysed by 4-hydroxythreonine-4-phosphate dehydrogenase: B9H00_08425, B9H00_10360.
5) 2-Amino-3-oxo-4-phosphonooxybutyrate => 3-Amino-2-oxopropyl phosphate. 2-Amino-3-oxo-4-phosphonooxybutyrate <=> 3-Amino-2-oxopropyl phosphate + CO2 (R07406, EC 1.1.1.262). Catalysed by 4-hydroxythreonine-4-phosphate dehydrogenase: B9H00_08425, B9H00_10360.
6) 3-Amino-2-oxopropyl phosphate => Pyridoxine phosphate. 3-Amino-2-oxopropyl phosphate + 1-Deoxy-D-xylulose 5-phosphate <=> Pyridoxine phosphate + Orthophosphate + 2 H2O (R05838, EC 2.6.99.2). Catalysed by pyridoxine 5-phosphate synthase: B9H00_00810.
7) Pyridoxine phosphate => Pyridoxal phosphate. Pyridoxine phosphate + Oxygen <=> Hydrogen peroxide + Pyridoxal phosphate (R00278, EC 1.4.3.5). Catalysed by pyridoxamine 5'-phosphate oxidase: B9H00_00325.

Thiamine biosynthesis, prokaryotes, AIR (+ DXP/glycine) => TMP/TPP (module M00895, partly present)
1) Sulfur-carrier protein => Adenylyl-[sulfur-carrier protein]. Reaction R07459. No gene is listed for this step.
2) Adenylyl-[sulfur-carrier protein] => Thiocarboxy-[sulfur-carrier protein]. Reaction R07461. No gene is listed for this step.
3) New starting compound: Glycine => Iminoglycine. Glycine + Oxygen <=> Iminoglycine + Hydrogen peroxide (R07463, EC 1.4.3.19). Catalysed by glycine oxidase: B9H00_05215.
4) 1-Deoxy-D-xylulose 5-phosphate + Iminoglycine + Thiocarboxy-[sulfur-carrier protein] => 2-[(2R,5Z)-2-Carboxy-4-methylthiazol-5(2H)-ylidene]ethyl phosphate. 1-Deoxy-D-xylulose 5-phosphate + Iminoglycine + Thiocarboxy-[sulfur-carrier protein] <=> 2-[(2R,5Z)-2-Carboxy-4-methylthiazol-5(2H)-ylidene]ethyl phosphate + Sulfur-carrier protein + 2 H2O (R10247, EC 2.8.1.10). Catalysed by thiazole synthase: B9H00_07635.
5) 2-[(2R,5Z)-2-Carboxy-4-methylthiazol-5(2H)-ylidene]ethyl phosphate => 2-(2-Carboxy-4-methylthiazol-5-yl)ethyl phosphate. Reaction R09977. No gene is listed for this step.
6) New starting compound: Aminoimidazole ribotide => 4-Amino-2-methyl-5-(phosphooxymethyl)pyrimidine. Aminoimidazole ribotide + S-Adenosyl-L-methionine <=> 4-Amino-2-methyl-5-(phosphooxymethyl)pyrimidine + 5'-Deoxyadenosine + L-Methionine + Formate + CO (R03472, EC 4.1.99.17). Catalysed by phosphomethylpyrimidine synthase: B9H00_13265.
7) 4-Amino-2-methyl-5-(phosphooxymethyl)pyrimidine => 4-Amino-5-hydroxymethyl-2-methylpyrimidine diphosphate. ATP + 4-Amino-2-methyl-5-(phosphooxymethyl)pyrimidine <=> ADP + 4-Amino-5-hydroxymethyl-2-methylpyrimidine diphosphate (R04509, EC 2.7.4.7). Catalysed by hydroxymethylpyrimidine/phosphomethylpyrimidine kinase: B9H00_07585, B9H00_09560.
8) 4-Amino-5-hydroxymethyl-2-methylpyrimidine diphosphate + 2-(2-Carboxy-4-methylthiazol-5-yl)ethyl phosphate => Thiamin monophosphate. 4-Amino-5-hydroxymethyl-2-methylpyrimidine diphosphate + 2-(2-Carboxy-4-methylthiazol-5-yl)ethyl phosphate <=> Thiamin monophosphate + Diphosphate + CO2 (R10712, EC 2.5.1.3). Catalysed by thiamine-phosphate pyrophosphorylase: B9H00_09565.
9) Thiamin monophosphate => Thiamin diphosphate. ATP + Thiamin monophosphate <=> ADP + Thiamin diphosphate (R00617, EC 2.7.4.16). Catalysed by thiamine-monophosphate kinase: B9H00_13625.

Pantothenate biosynthesis, valine/L-aspartate => pantothenate (module M00119, partly present)
1) L-Valine <=> 3-Methyl-2-oxobutanoic acid. L-Valine + 2-Oxoglutarate <=> 3-Methyl-2-oxobutanoic acid + L-Glutamate (R01214, EC 2.6.1.42). Catalysed by branched-chain amino acid aminotransferase: B9H00_05040.
2) 3-Methyl-2-oxobutanoic acid => 2-Dehydropantoate. 5,10-Methylenetetrahydrofolate + 3-Methyl-2-oxobutanoic acid + H2O <=> Tetrahydrofolate + 2-Dehydropantoate (R01226, EC 2.1.2.11). Catalysed by 3-methyl-2-oxobutanoate hydroxymethyltransferase: B9H00_11280.
3) 2-Dehydropantoate => (R)-Pantoate. (R)-Pantoate + NADP+ <=> 2-Dehydropantoate + NADPH + H+ (R02472, EC 1.1.1.169). Catalysed by 2-dehydropantoate 2-reductase: B9H00_15930.
4) New starting compound: L-Aspartate => beta-Alanine. Reaction R00489. No gene is listed for this step.
5) (R)-Pantoate + beta-Alanine => Pantothenate. ATP + (R)-Pantoate + beta-Alanine <=> AMP + Diphosphate + Pantothenate (R02473, EC 6.3.2.1). Catalysed by pantoate--beta-alanine ligase: B9H00_11275.

C1-unit interconversion, prokaryotes (module M00140, partly present)
1) Tetrahydrofolate => 5,10-Methylenetetrahydrofolate. 5,10-Methylenetetrahydrofolate + Glycine + H2O <=> Tetrahydrofolate + L-Serine (R00945, EC 2.1.2.1). Catalysed by glycine hydroxymethyltransferase: glyA (B9H00_06820), glyA (B9H00_08925), glyA (B9H00_13485).
2) 5,10-Methylenetetrahydrofolate <=> 5,10-Methenyltetrahydrofolate. 5,10-Methylenetetrahydrofolate + NADP+ <=> 5,10-Methenyltetrahydrofolate + NADPH (R01220, EC 1.5.1.5). Catalysed by methylenetetrahydrofolate dehydrogenase (NADP+) / methenyltetrahydrofolate cyclohydrolase: B9H00_00705.
3) 5,10-Methenyltetrahydrofolate <=> 10-Formyltetrahydrofolate. 5,10-Methenyltetrahydrofolate + H2O <=> 10-Formyltetrahydrofolate + H+ (R01655, EC 3.5.4.9). Catalysed by methylenetetrahydrofolate dehydrogenase (NADP+) / methenyltetrahydrofolate cyclohydrolase: B9H00_00705.
4) 10-Formyltetrahydrofolate => Tetrahydrofolate. Reaction R00943. No gene is listed for this step.

Further reactions
* Demethylmenaquinol => Menaquinol. Demethylmenaquinol + S-Adenosyl-L-methionine <=> Menaquinol + S-Adenosyl-L-homocysteine (R09736, EC 2.1.1.163). Catalysed by demethylmenaquinone methyltransferase / 2-methoxy-6-polyprenyl-1,4-benzoquinol methylase: B9H00_12625.
* Nicotinate D-ribonucleotide => Deamino-NAD+. ATP + Nicotinate D-ribonucleotide <=> Diphosphate + Deamino-NAD+ (R03005, EC 2.7.7.18). Catalysed by nicotinate-nucleotide adenylyltransferase: B9H00_01285.
* Deamino-NAD+ => NAD+. ATP + Deamino-NAD+ + Ammonia <=> AMP + Diphosphate + NAD+ (R00189, EC 6.3.1.5). Catalysed by NAD+ synthase: B9H00_05470.
* D-Glucose 1-phosphate => UDP-glucose. UTP + D-Glucose 1-phosphate <=> Diphosphate + UDP-glucose (R00289, EC 2.7.7.9). Catalysed by UTP--glucose-1-phosphate uridylyltransferase: B9H00_00185.
* UDP-glucose => UDP-glucuronate. UDP-glucose + H2O + 2 NAD+ <=> UDP-glucuronate + 2 NADH + 2 H+ (R00286, EC 1.1.1.22). Catalysed by UDPglucose 6-dehydrogenase: B9H00_00190, B9H00_10110.
* L-Gulonate => L-Gulono-1,4-lactone. L-Gulono-1,4-lactone + H2O <=> L-Gulonate (R02933, EC 3.1.1.17). Catalysed by gluconolactonase: B9H00_01460, B9H00_05785, B9H00_12330.
* Thiamin monophosphate => Thiamine. Thiamin monophosphate + H2O <=> Thiamine + Orthophosphate (R02135, EC 3.1.3.1). Catalysed by alkaline phosphatase: B9H00_13550.
* 3-Aminopropanal => beta-Alanine. 3-Aminopropanal + NAD+ + H2O <=> beta-Alanine + NADH + H+ (R00904, EC 1.2.1.3). Catalysed by aldehyde dehydrogenase (NAD+): B9H00_08345, B9H00_10275.
* 8-Amino-7-(carboxyamino)nonanoate => Dethiobiotin. 8-Amino-7-(carboxyamino)nonanoate + ATP <=> Dethiobiotin + ADP + Orthophosphate (R12934, EC 6.3.3.3). Catalysed by dethiobiotin synthetase: B9H00_10205.
* Chorismate => 4-Amino-4-deoxychorismate. Chorismate + L-Glutamine <=> 4-Amino-4-deoxychorismate + L-Glutamate (R01716, EC 2.6.1.85). Catalysed by para-aminobenzoate synthetase component I: B9H00_14705.
* 4-Amino-4-deoxychorismate => 4-Aminobenzoate. 4-Amino-4-deoxychorismate <=> 4-Aminobenzoate + Pyruvate (R05553, EC 4.1.3.38). Catalysed by 4-amino-4-deoxychorismate lyase: B9H00_00970.
* Phylloquinone => Phylloquinol. Phylloquinone + NADH + H+ <=> Phylloquinol + NAD+ (R03816, EC 1.6.5.2). Catalysed by NAD(P)H dehydrogenase (quinone): B9H00_00315, B9H00_10380.
* Heme => Heme O. Heme + H2O + trans,trans-Farnesyl diphosphate <=> Heme O + Diphosphate (R07411, EC 2.5.1.141). Catalysed by heme o synthase: B9H00_11410.
* GTP => 7,8-Dihydroneopterin 3'-triphosphate. GTP + H2O <=> 7,8-Dihydroneopterin 3'-triphosphate + Formate (R00424, EC 3.5.4.16). Catalysed by GTP cyclohydrolase IA: B9H00_01365.
* 4-Methyl-5-(2-phosphooxyethyl)thiazole + 4-Amino-5-hydroxymethyl-2-methylpyrimidine diphosphate => Thiamin monophosphate. 4-Amino-5-hydroxymethyl-2-methylpyrimidine diphosphate + 4-Methyl-5-(2-phosphooxyethyl)thiazole <=> Diphosphate + Thiamin monophosphate (R03223, EC 2.5.1.3). Catalysed by thiamine-phosphate pyrophosphorylase: B9H00_09565.
* Menaquinone => Menaquinol. Menaquinone + H+ + NADH <=> Menaquinol + NAD+ (R02964, EC 1.6.5.2). Catalysed by NAD(P)H dehydrogenase (quinone): B9H00_00315, B9H00_10380.
* NAD+ => NADP+. ATP + NAD+ <=> ADP + NADP+ (R00104, EC 2.7.1.23). Catalysed by NAD+ kinase: B9H00_01920.
* Dihydrofolate <=> Folate. Dihydrofolate + NAD+ <=> Folate + NADH + H+ (R02235, EC 1.5.1.3). Catalysed by dihydrofolate reductase: B9H00_13750.
* Folate => Tetrahydrofolate. Tetrahydrofolate + 2 NAD+ <=> Folate + 2 NADH + 2 H+ (R00937, EC 1.5.1.3). Catalysed by dihydrofolate reductase: B9H00_13750.
* Tetrahydrofolate <=> THF-L-glutamate. ATP + Tetrahydrofolate + L-Glutamate <=> ADP + Orthophosphate + THF-L-glutamate (R00942, EC 6.3.2.17). Catalysed by dihydrofolate synthase / folylpolyglutamate synthase: B9H00_01630.
* Folate => Tetrahydrofolate. Tetrahydrofolate + 2 NADP+ <=> Folate + 2 NADPH + 2 H+ (R00940, EC 1.5.1.3). Catalysed by dihydrofolate reductase: B9H00_13750.
* Dihydrofolate <=> Folate. Dihydrofolate + NADP+ <=> Folate + NADPH + H+ (R02236, EC 1.5.1.3). Catalysed by dihydrofolate reductase: B9H00_13750.
* UDP-glucuronate <=> UDP-D-galacturonate (R01385, EC 5.1.3.6). Catalysed by UDP-glucuronate 4-epimerase: B9H00_06235.
* Thiamine => 5-(2-Hydroxyethyl)-4-methylthiazole + 4-Amino-5-hydroxymethyl-2-methylpyrimidine. Thiamine + H2O <=> 4-Amino-5-hydroxymethyl-2-methylpyrimidine + 5-(2-Hydroxyethyl)-4-methylthiazole + H+ (R02133, EC 3.5.99.2). Catalysed by thiaminase (transcriptional activator TenA): B9H00_13285.
* 4-Amino-5-hydroxymethyl-2-methylpyrimidine => 4-Amino-2-methyl-5-(phosphooxymethyl)pyrimidine. ATP + 4-Amino-5-hydroxymethyl-2-methylpyrimidine <=> ADP + 4-Amino-2-methyl-5-(phosphooxymethyl)pyrimidine (R03471, EC 2.7.1.49). Catalysed by hydroxymethylpyrimidine/phosphomethylpyrimidine kinase: B9H00_07585, B9H00_09560.
* 5-(2-Hydroxyethyl)-4-methylthiazole => 4-Methyl-5-(2-phosphooxyethyl)thiazole. ATP + 5-(2-Hydroxyethyl)-4-methylthiazole <=> ADP + 4-Methyl-5-(2-phosphooxyethyl)thiazole (R04448, EC 2.7.1.50). Catalysed by hydroxyethylthiazole kinase: B9H00_08715.
* Enzyme N6-(dihydrolipoyl)lysine <=> Enzyme N6-(lipoyl)lysine. Enzyme N6-(dihydrolipoyl)lysine + NAD+ <=> Enzyme N6-(lipoyl)lysine + NADH + H+ (R07618, EC 1.8.1.4). Catalysed by dihydrolipoyl dehydrogenase: B9H00_01940, B9H00_02110.
* Pyridoxal <=> Pyridoxal phosphate. ATP + Pyridoxal <=> ADP + Pyridoxal phosphate (R00174, EC 2.7.1.35). Catalysed by pyridoxine kinase: B9H00_09445.
* L-Methionine => S-Adenosyl-L-methionine. Orthophosphate + Diphosphate + S-Adenosyl-L-methionine <=> ATP + L-Methionine + H2O (R00177, EC 2.5.1.6). Catalysed by S-adenosylmethionine synthetase: B9H00_10810.
* Nicotinamide => Nicotinate. Nicotinamide + H2O <=> Nicotinate + Ammonia (R01268, EC 3.5.1.19). Catalysed by nicotinamidase/pyrazinamidase: B9H00_04950.
* Nicotinate => Nicotinate D-ribonucleotide. Nicotinate D-ribonucleotide + Diphosphate + ADP + Orthophosphate <=> Nicotinate + 5-Phospho-alpha-D-ribose 1-diphosphate + ATP + H2O + H+ (R01724, EC 6.3.4.21). Catalysed by nicotinate phosphoribosyltransferase: B9H00_13095.
* Cob(I)alamin => Cobamide coenzyme. ATP + Cob(I)alamin <=> Triphosphate + Cobamide coenzyme (R01492, EC 2.5.1.17). Catalysed by cob(I)alamin adenosyltransferase: B9H00_00575, B9H00_01535.
* Pyridoxine <=> Pyridoxine phosphate. ATP + Pyridoxine <=> ADP + Pyridoxine phosphate (R01909, EC 2.7.1.35). Catalysed by pyridoxine kinase: B9H00_09445.
* L-Cysteine => [Enzyme]-S-sulfanylcysteine. [Enzyme]-cysteine + L-Cysteine <=> [Enzyme]-S-sulfanylcysteine + L-Alanine (R07460, EC 2.8.1.7). Catalysed by cysteine desulfurase: B9H00_04830.
* Reduced FMN => Dimethylbenzimidazole. Reduced FMN + Oxygen <=> Dimethylbenzimidazole + D-Erythrose 4-phosphate + H2O (R09083, EC 1.13.11.79). Catalysed by 5,6-dimethylbenzimidazole synthase: B9H00_00535.
* Octanoic acid => [Lipoyl-carrier protein E2]-N6-octanoyl-L-lysine. ATP + Octanoic acid + Lipoyl-carrier protein E2 <=> [Lipoyl-carrier protein E2]-N6-octanoyl-L-lysine + AMP + Diphosphate (R12429, EC 6.3.1.20). Catalysed by lipoate---protein ligase: B9H00_09650.
* 7,8-Dihydrobiopterin => Tetrahydrobiopterin. Tetrahydrobiopterin + NADP+ <=> 7,8-Dihydrobiopterin + NADPH + H+ (R11765, EC 1.5.1.3). Catalysed by dihydrofolate reductase: B9H00_13750.
* THF-polyglutamate <=> THF-polyglutamate. ATP + THF-polyglutamate(n) + L-Glutamate <=> ADP + Orthophosphate + THF-polyglutamate(n+1) (R04241, EC 6.3.2.17). Catalysed by dihydrofolate synthase / folylpolyglutamate synthase: B9H00_01630.

Modules complete in this genome
* Riboflavin biosynthesis, plants and bacteria, GTP => riboflavin/FMN/FAD (M00125)
* Tetrahydrofolate biosynthesis, GTP => THF (M00126)
* Adenine ribonucleotide biosynthesis, IMP => ADP,ATP (M00049)
* Pyrimidine ribonucleotide biosynthesis, UMP => UDP/UTP,CDP/CTP (M00052)
* Ubiquinone biosynthesis, prokaryotes, chorismate (+ polyprenyl-PP) => ubiquinol (M00117)
* Glutathione biosynthesis, glutamate => glutathione (M00118)
* Coenzyme A biosynthesis, pantothenate => CoA (M00120)
* Heme biosynthesis, plants and bacteria, glutamate => heme (M00121)
* Cobalamin biosynthesis, cobyrinate a,c-diamide => cobalamin (M00122)
* Biotin biosynthesis, pimeloyl-ACP/CoA => biotin (M00123)
* Lipoic acid biosynthesis, plants and bacteria, octanoyl-ACP => dihydrolipoyl-E2/H (M00881)
* Molybdenum cofactor biosynthesis, GTP => molybdenum cofactor (M00880)
